One subsystem of ccme_p (ZOROLOLO/Chroococcidiopsis_GEM), a genome-scale metabolic model of an organism or community that the file does not name: 3 reactions and 1 gene.

1. Deoxyguanosine:orthophosphate ribosyltransferase, EC 2.4.2.1
   Phosphate + Deoxyguanosine <=> Guanine + deoxyribose-1-phosphate  (cytosol)
   Genes: NZ_CP083761_1_146

2. deoxyuridine:orthophosphate 2-deoxy-D-ribosyltransferase, EC 2.4.2.1
   Phosphate + Deoxyuridine <=> Uracil + deoxyribose-1-phosphate  (cytosol)
   Genes: NZ_CP083761_1_146

3. Deoxyinosine:orthophosphate ribosyltransferase, EC 2.4.2.1
   Phosphate + Deoxyinosine <=> HYXN + deoxyribose-1-phosphate  (cytosol)
   Genes: NZ_CP083761_1_146

Subsystem: pyrimidine deoxyribonucleosides degradation